Inositol phosphate metabolism in Escherichia coli 2872800
Subsystem of AGORA2 Escherichia coli 2872800, a genome-scale metabolic model of Escherichia coli 2872800, version 2.01. It holds 9 reactions and 9 genes.

reaction | equation | compartment | EC | gene rule | PMID
1-Phosphatidyl-1D-Myo-Inositol-3, 4-Bisphosphate 4-Phosphohydrolase | H2O + 1-phosphatidyl-1D-myo-inositol 3,4-bisphosphate(5-) -> 1-phosphatidyl-1D-myo-inositol 3-phosphate(3-) + phosphate | cytosol | 3.1.3.66 | EC2872800_RS00930 | -
Inositol-1, 4, 5-Trisphosphate 3-Kinase | ATP + 1D-myo-inositol 1,4,5-trisphosphate(6-) -> ADP + H+ + 1D-myo-inositol 1,3,4,5-tetrakisphosphate(8-) | cytosol | - | WP_000570540.1 or EC2872800_RS17770 | -
Myo-Inositol 1-Phosphatase | H2O + 1D-myo-inositol 1-phosphate(2-) -> myo-inositol + phosphate | cytosol | 3.1.3.25 | EC2872800_RS09835 | -
Inositol-3, 4-Bisphosphate 4-Phosphatase | H2O + 1D-myo-Inositol 3,4-bisphosphate -> 1D-myo-inositol 3-phosphate(2-) + phosphate | cytosol | 3.1.3.66 | EC2872800_RS00930 | -
Myo-Inositol 3-Phosphatase | H2O + 1D-myo-inositol 3-phosphate(2-) -> myo-inositol + phosphate | cytosol | 3.1.3.25 | EC2872800_RS09835 | -
Myo-Inositol 4-Phosphatase | H2O + 1D-myo-inositol 4-phosphate(2-) -> myo-inositol + phosphate | cytosol | 3.1.3.25 | EC2872800_RS09835 | -
myo-Inositol-hexakisphosphate 6-phosphohydrolase | H2O + myo-inositol hexakisphosphate(12-) <-> myo-inositol 1,3,4,5,6-pentakisphosphate(10-) + phosphate | cytosol | - | WP_001132955.1 or EC2872800_RS00225 | -
Phosphatidylinositol-3,4,5-trisphosphate 3-phosphohydrolase | H2O + 1-phosphatidyl-1D-myo-inositol 3,4,5-trisphosphate(7-) <-> phosphatidylinositol 4,5-bisphosphate + phosphate | cytosol | - | WP_000491501.1 | -
ATP:1-phosphatidyl-1D-myo-inositol-4-phosphate 5-phosphotransferase | ATP + 1-phosphatidyl-1D-myo-inositol 4-phosphate(3-) <-> ADP + H+ + phosphatidylinositol 4,5-bisphosphate | cytosol | - | WP_000818618.1 or WP_000193393.1 | -

Genes: EC2872800_RS00930, WP_000570540.1, EC2872800_RS17770, EC2872800_RS09835, WP_001132955.1, EC2872800_RS00225, WP_000491501.1, WP_000818618.1, WP_000193393.1